Glycerolipid metabolism in Frigoribacterium sp. Leaf8
Subsystem of Frigoribacterium sp. Leaf8 (dtriadis/ModelSEEDpy), a genome-scale metabolic model of Frigoribacterium sp. Leaf8. It holds 4 reactions and 10 genes.
The model file names no subsystems; reactions are grouped by the subsystem or pathway that their identifiers have in BiGG, VMH, KEGG or MetaCyc, so a group may be only a fragment of its pathway.

- ATP + Glycerol -> ADP + H+ + Glycerol-3-phosphate in the cytosol. ATP:glycerol 3-phosphotransferase (EC 2.7.1.30), encoded by ASL10_RS05230.
- NAD + Glycerol <-> NADH + H+ + D-Glyceraldehyde in the cytosol. Glycerol:NAD+ oxidoreductase (EC 1.1.1.-, 1.1.1.1, 1.1.1.21), encoded by ASL10_RS00455 or ASL10_RS02370 or ASL10_RS03285 or ASL10_RS04065 or ASL10_RS04320 or ASL10_RS04340 or ASL10_RS09790.
- H2O + NAD + D-Glyceraldehyde -> NADH + 2 H+ + Glycerate in the cytosol. D-Glyceraldehyde:NAD+ oxidoreductase (EC 1.2.1.3), encoded by ASL10_RS06905.
- ATP + Glycerone -> ADP + H+ + Glycerone-phosphate in the cytosol. ATP:glycerone phosphotransferase (EC 2.7.1.29), encoded by ASL10_RS03330.

Genes: ASL10_RS05230, ASL10_RS00455, ASL10_RS02370, ASL10_RS03285, ASL10_RS04065, ASL10_RS04320, ASL10_RS04340, ASL10_RS09790, ASL10_RS03330, ASL10_RS06905